C_symbiosum (DriesClose/Validation-PaRMMoSaHN): methylerythritol phosphate pathway II
Organism: an organism or community that the file does not name
13 reactions and 7 genes.

1. CTP: 2-C-Methyl-D-erythritol 4-phosphate cytidylyltransferase (rxn03907_c0), EC 2.7.7.60
   CTP + 2-C-methyl-D-erythritol4-phosphate <-> PPi + 4--cytidine5-diphospho-2-C-methyl-D-erythritol  (cytosol)
   Genes: NOEMGP_10260

2. ATP:4-(Cytidine 5'-diphospho)-2-C-methyl-D-erythritol 2-phosphotransferase (rxn03908_c0), EC 2.7.1.148
   ATP + 4--cytidine5-diphospho-2-C-methyl-D-erythritol -> H+ + ADP + 2-phospho-4--cytidine5-diphospho-2-C-methyl-D-erythritol  (cytosol)
   Genes: NOEMGP_17010

3. 2-Phospho-4-(cytidine 5'-diphospho)-2-C-methyl-D-erythritol CMP-lyase (cyclizing) (rxn03910_c0), EC 4.6.1.12
   2-phospho-4--cytidine5-diphospho-2-C-methyl-D-erythritol -> CMP + 2-C-methyl-D-erythritol2-4-cyclodiphosphate  (cytosol)
   Genes: NOEMGP_19475

4. (E)-4-hydroxy-3-methylbut-2-en-1-yl-diphosphate:protein-disulfide (rxn06991_c0), EC 1.17.7.1, 1.17.4.3
   2-C-methyl-D-erythritol2-4-cyclodiphosphate + Protein dithiol -> H2O + 1-Hydroxy-2-methyl-2-butenyl 4-diphosphate + Protein disulfide  (cytosol)
   Genes: NOEMGP_01695

5. isopentenyl-diphosphate:NAD(P)+ oxidoreductase (rxn04113_c0), EC 1.17.7.4, 1.17.1.2
   H+ + NADPH + 1-Hydroxy-2-methyl-2-butenyl 4-diphosphate -> H2O + NADP + Isopentenyldiphosphate  (cytosol)
   Genes: NOEMGP_03260

6. Isopentenyl-diphosphate delta3-delta2-isomerase (rxn00830_c0), EC 5.3.3.2
   Isopentenyldiphosphate <-> DMAPP  (cytosol)

7. 1-hydroxy-2-methyl-2-(E)-butenyl 4-diphosphate reductase (dmpp) (rxn08352_c0), EC 1.17.7.4, 1.17.1.2
   H2O + NAD + DMAPP -> H+ + NADH + 1-Hydroxy-2-methyl-2-butenyl 4-diphosphate  (cytosol)
   Genes: NOEMGP_03260

8. dimethyallyl diphosphate:NADP+ oxidoreductase (rxn04996_c0), EC 1.17.7.4, 1.17.1.2
   H+ + NADPH + 1-Hydroxy-2-methyl-2-butenyl 4-diphosphate -> H2O + NADP + DMAPP  (cytosol)
   Genes: NOEMGP_03260

9. isopentenyl-diphosphate:NAD+ oxidoreductase (rxn08756_c0), EC 1.17.7.4, 1.17.1.2
   H+ + NADH + 1-Hydroxy-2-methyl-2-butenyl 4-diphosphate -> H2O + NAD + Isopentenyldiphosphate  (cytosol)
   Genes: NOEMGP_03260

10. (E)-4-hydroxy-3-methylbut-2-enyl-diphosphate synthase (rxn26477_c0), EC 1.17.7.3
   2 H+ + 2-C-methyl-D-erythritol2-4-cyclodiphosphate + 2 Reducedferredoxin -> H2O + 1-Hydroxy-2-methyl-2-butenyl 4-diphosphate + 2 Oxidizedferredoxin  (cytosol)
   Genes: NOEMGP_01695

11. 1-Deoxy-D-xylulose-5-phosphate pyruvate-lyase (carboxylating) (rxn03909_c0), EC 2.2.1.7, 4.1.3.37
   H+ + Pyruvate + Glyceraldehyde3-phosphate -> CO2 + 1-deoxy-D-xylulose5-phosphate  (cytosol)
   Genes: NOEMGP_07470

12. 1-Deoxy-D-xylulose-5-phosphate isomeroreductase (rxn03958_c0), EC 1.1.1.267
   NADP + 2-C-methyl-D-erythritol4-phosphate <-> H+ + NADPH + 1-deoxy-D-xylulose5-phosphate  (cytosol)
   Genes: NOEMGP_01685

13. Isopentenyl phosphate isomerase (rxn13773_c0), EC 5.3.3.2
   Isopentenyl phosphate <-> DMAP  (cytosol)

Genes: NOEMGP_10260, NOEMGP_17010, NOEMGP_07470, NOEMGP_19475, NOEMGP_01685, NOEMGP_03260, NOEMGP_01695